Pathway: Inositol phosphate metabolism - Shigella flexneri 8401 (serotype 5b)
KEGG pathway sfv00562
Organism: Shigella flexneri 8401 (serotype 5b) (Prokaryotes > Bacteria > Enterobacteria > Shigella)
The steps and any description are KEGG's general ones. This genome's genes are matched to them by orthology.
Class: Metabolism > Carbohydrate metabolism

Reactions:
- 1D-myo-Inositol 3-phosphate => myo-Inositol. 1D-myo-Inositol 3-phosphate + H2O <=> myo-Inositol + Orthophosphate (R01187, EC 3.1.3.25). Catalysed by myo-inositol-1(or 4)-monophosphatase: suhB (SFV_2581).
- Inositol 1-phosphate => myo-Inositol. Inositol 1-phosphate + H2O <=> myo-Inositol + Orthophosphate (R01185, EC 3.1.3.25). Catalysed by myo-inositol-1(or 4)-monophosphatase: suhB.
- Glycerone phosphate => D-Glyceraldehyde 3-phosphate. D-Glyceraldehyde 3-phosphate <=> Glycerone phosphate (R01015, EC 5.3.1.1). Catalysed by triosephosphate isomerase (TIM): tpiA (SFV_3575).
- myo-Inositol 4-phosphate => myo-Inositol. myo-Inositol 4-phosphate + H2O <=> myo-Inositol + Orthophosphate (R01186, EC 3.1.3.25). Catalysed by myo-inositol-1(or 4)-monophosphatase: suhB.
- Phytic acid => Inositol 1,2,3,5,6-pentakisphosphate. Phytic acid + H2O <=> Inositol 1,2,3,5,6-pentakisphosphate + Orthophosphate (R03372, EC 3.1.3.26). Catalysed by 4-phytase / acid phosphatase: appA (SFV_0989).
